Aromatic Compounds Degradation, B Ketoadipate pathway in Cupriavidus metallidurans CH34
Subsystem of EMBL GEMs Cupriavidus metallidurans CH34, a genome-scale metabolic model of Cupriavidus metallidurans CH34. It holds 17 reactions and 21 genes.
The model file names no subsystems; reactions are grouped by the subsystem or pathway that their identifiers have in BiGG, VMH, KEGG or MetaCyc, so a group may be only a fragment of its pathway.

1. 4 hydroxybenzoate NADPHoxygen oxidoreductase  3 hydroxylating, EC 1.14.13.33
   4-Hydroxybenzoate + H+ + NADPH + O2 → H2O + NADP+ + 3,4-Dihydroxybenzoate  (cytosol)
   Genes: WP_011518526.1

2. Protocatechuate 3 4 dioxygenase, EC 1.13.11.3
   O2 + 3,4-Dihydroxybenzoate → 2 H+ + Cis,cis-Butadiene-1,2,4-tricarboxylate  (cytosol)
   Genes: WP_011518521.1 and WP_011518522.1

3. MUCCY kt, EC 5.5.1.2
   H+ + Cis,cis-Butadiene-1,2,4-tricarboxylate → 4-Carboxymuconolactone  (cytosol)
   Genes: WP_011518523.1

4. 4CMLCL kt, EC 4.1.1.44
   H+ + 4-Carboxymuconolactone → CO2 + 5-Oxo-4,5-dihydrofuran-2-acetate  (cytosol)

5. Mucolactone isomerase, EC 5.3.3.4
   Mucolactone ⇌ 5-Oxo-4,5-dihydrofuran-2-acetate  (cytosol)
   Genes: catC [WP_008646082_1]

6. 3-oxoadipate enol-lactone hydrolase, EC 3.1.1.24
   H2O + 5-Oxo-4,5-dihydrofuran-2-acetate → H+ + 3-Oxoadipate  (cytosol)
   Genes: WP_011518524.1 or WP_011519111.1

7. 3-oxoadipate CoA-transferase, EC 2.8.3.6
   Succinyl-CoA + 3-Oxoadipate → 3-Oxoadipyl-CoA + Succinate  (cytosol)
   Genes: NDB4MOL1_RS29660 [WP_008645347_1] and NDB4MOL1_RS29665 [WP_008645348_1]

8. Benzoate 1,2-dioxygenase, EC 1.14.12.10
   H+ + NADH + O2 + Benzoate → NAD+ + Cis-1,2-Dihydroxycyclohexa-3,5-diene-1-carboxylate  (cytosol)
   Genes: (WP_011519304.1 and WP_011519305.1) or (WP_011519303.1 and WP_011519304.1 and WP_011519305.1)

9. 1,2-dihydrodihydroxybenzoate dehydrogenase, EC 1.3.1.25
   NAD+ + Cis-1,2-Dihydroxycyclohexa-3,5-diene-1-carboxylate → CO2 + NADH + Catechol  (cytosol)
   Genes: WP_011519306.1

10. Catechol 1,2-dioxygenase;, EC 1.13.11.1
   O2 + Catechol → 2 H+ + Cis,cis-Muconate  (cytosol)
   Genes: WP_011516513.1 or WP_011519302.1

11. Muconate cycloisomerase, EC 5.5.1.1
   H+ + Cis,cis-Muconate ⇌ Mucolactone  (cytosol)
   Genes: NDB4MOL1_RS17670 [WP_011519299_1] or WP_011519878.1

12. Coniferyl alcohol dehydrogenase
   NAD+ + Coniferol → H+ + NADH + Coniferyl aldehyde  (cytosol)

13. Coniferyl aldehyde dehydrogenase, EC 1.2.1.68
   H2O + NAD+ + Coniferyl aldehyde → 2 H+ + NADH + Ferulate  (cytosol)
   Genes: WP_011515070.1

14. Feruloyl coenzyme A synthetase  AMP forming, EC 6.2.1.34
   ATP + CoA + Ferulate → AMP + Diphosphate + Feruloyl-CoA  (cytosol)
   Genes: WP_011519434.1

15. Enoyl coa hydratasealdolase, EC 4.1.2.41
   H2O + Feruloyl-CoA → Acetyl-CoA + Vanillin  (cytosol)

16. VanillinNAD oxidoreductase, EC 1.2.1.67
   H2O + NAD+ + Vanillin → 2 H+ + NADH + Vanillate  (cytosol)

17. Vanillateoxygen oxidoreductase  demethylating, EC 1.14.13.82
   H+ + NADH + O2 + Vanillate → Formaldehyde + H2O + NAD+ + 3,4-Dihydroxybenzoate  (cytosol)
   Genes: WP_011519920.1 and WP_011519949.1